Cardiolipin Biosynthesis CL(a-13:0/i-16:0/i-13:0/i-13:0)[rac] (SMP0439991)

Organism: Homo sapiens
Category: Metabolite Pathway / Metabolic

Description:
Cardiolipin (CL) is an important component of the inner mitochondrial membrane where it constitutes about 20% of the total lipid composition. It is essential for the optimal function of numerous enzymes that are involved in mitochondrial energy metabolism (Wikipedia). Cardiolipin biosynthesis occurs mainly in the mitochondria, but there also exists an alternative synthesis route for CDP-diacylglycerol that takes place in the endoplasmic reticulum. This second route may supplement this pathway. All membrane-localized enzymes are coloured dark green in the image. First, dihydroxyacetone phosphate (or glycerone phosphate) from glycolysis is used by the cytosolic enzyme glycerol-3-phosphate dehydrogenase [NAD(+)] to synthesize sn-glycerol 3-phosphate. Second, the mitochondrial outer membrane enzyme glycerol-3-phosphate acyltransferase esterifies an acyl-group to the sn-1 position of sn-glycerol 3-phosphate to form 1-acyl-sn-glycerol 3-phosphate (lysophosphatidic acid or LPA). Third, the enzyme 1-acyl-sn-glycerol-3-phosphate acyltransferase converts LPA into phosphatidic acid (PA or 1,2-diacyl-sn-glycerol 3-phosphate) by esterifying an acyl-group to the sn-2 position of the glycerol backbone. PA is then transferred to the inner mitochondrial membrane to continue cardiolipin synthesis. Fourth, magnesium-dependent phosphatidate cytidylyltransferase catalyzes the conversion of PA into CDP-diacylglycerol. Fifth, CDP-diacylglycerol--glycerol-3-phosphate 3-phosphatidyltransferase synthesizes phosphatidylglycerophosphate (PGP). Sixth, phosphatidylglycerophosphatase and protein-tyrosine phosphatase dephosphorylates PGP to form phosphatidylglycerol (PG). Last, cardiolipin synthase catalyzes the synthesis of cardiolipin by transferring a phosphatidyl group from a second CDP-diacylglycerol to PG. It requires a divalent metal cation cofactor.

References:
PMID 16678169, PMID 21173190, PMID 22409430, PMID 18238778, PMID 24549054, PMID 7772607, PMID 14702039, PMID 17974005